One subsystem of 256466.0 (lanl/friendlyNets), a genome-scale metabolic model of Pseudomonas japonica: 3 reactions.
The model file names no subsystems; reactions are grouped by the subsystem or pathway that their identifiers have in BiGG, VMH, KEGG or MetaCyc, so a group may be only a fragment of its pathway.

- H2O + Oxaloacetate + Propionyl-CoA -> CoA + H+ + (1S,2S)-2-hydroxy-1-methylpropane-1,2,3-tricarboxylate in the cytosol. 2-methylcitrate synthase (EC 2.3.3.5), no gene assigned.
- (1S,2S)-2-hydroxy-1-methylpropane-1,2,3-tricarboxylate -> (1E)-1-methylprop-1-ene-1,2,3-tricarboxylate + H2O in the cytosol. 2-methylcitrate dehydratase (2-methyl-trans-aconitate forming) (EC 4.2.1.117), no gene assigned.
- (1E)-1-methylprop-1-ene-1,2,3-tricarboxylate -> cis-2-Methylaconitate in the cytosol. 2-methylaconitate isomerase, no gene assigned.

Subsystem: 2-methylcitrate cycle II